A KEGG organism pathway
Organism: Actinomyces radicidentis (Prokaryotes > Bacteria > Actinomycetota > Actinomyces) (part 1 of 5)
Derived from the reference map by orthology, which does not show that the pathway is active here.

Reaction sequence 1:
Step 1: Acetyl-[acyl-carrier protein] + Malonyl-[acyl-carrier protein] <=> Acetoacetyl-[acp]. Acetyl-[acyl-carrier protein] + Malonyl-[acyl-carrier protein] <=> Acetoacetyl-[acp] + CO2 + Acyl-carrier protein (R04355, EC 2.3.1.179, 2.3.1.-). Catalysed by 3-oxoacyl-[acyl-carrier-protein] synthase II: AXF14_09760; fatty acid synthase, bacteria type: AXF14_10590.
Step 2: Acetoacetyl-[acp] <=> (3R)-3-Hydroxybutanoyl-[acyl-carrier protein]. (3R)-3-Hydroxybutanoyl-[acyl-carrier protein] + NADP+ <=> Acetoacetyl-[acp] + NADPH + H+ (R04533, EC 1.1.1.100, 2.3.1.-). Catalysed by 3-oxoacyl-[acyl-carrier protein] reductase: AXF14_00990, AXF14_09290, AXF14_11680; fatty acid synthase, bacteria type: AXF14_10590.
Step 3: (3R)-3-Hydroxybutanoyl-[acyl-carrier protein] <=> But-2-enoyl-[acyl-carrier protein]. (3R)-3-Hydroxybutanoyl-[acyl-carrier protein] <=> But-2-enoyl-[acyl-carrier protein] + H2O (R04428, EC 2.3.1.-). Catalysed by fatty acid synthase, bacteria type: AXF14_10590.
Step 4: But-2-enoyl-[acyl-carrier protein] <=> Butyryl-[acp]. Butyryl-[acp] + NAD+ <=> But-2-enoyl-[acyl-carrier protein] + NADH + H+ (R04429, EC 2.3.1.-). Catalysed by fatty acid synthase, bacteria type: AXF14_10590.
Step 5: Butyryl-[acp] + Malonyl-[acyl-carrier protein] <=> 3-Oxohexanoyl-[acp]. Butyryl-[acp] + Malonyl-[acyl-carrier protein] <=> 3-Oxohexanoyl-[acp] + CO2 + Acyl-carrier protein (R04952, EC 2.3.1.179, 2.3.1.-). Catalysed by 3-oxoacyl-[acyl-carrier-protein] synthase II: AXF14_09760; fatty acid synthase, bacteria type: AXF14_10590.
Step 6: 3-Oxohexanoyl-[acp] <=> (3R)-3-Hydroxyhexanoyl-[acyl-carrier protein]. (3R)-3-Hydroxyhexanoyl-[acyl-carrier protein] + NADP+ <=> 3-Oxohexanoyl-[acp] + NADPH + H+ (R04953, EC 1.1.1.100, 2.3.1.-). Catalysed by 3-oxoacyl-[acyl-carrier protein] reductase: AXF14_00990, AXF14_09290, AXF14_11680; fatty acid synthase, bacteria type: AXF14_10590.
Step 7: (3R)-3-Hydroxyhexanoyl-[acyl-carrier protein] <=> trans-Hex-2-enoyl-[acp]. (3R)-3-Hydroxyhexanoyl-[acyl-carrier protein] <=> trans-Hex-2-enoyl-[acp] + H2O (R04954, EC 2.3.1.-). Catalysed by fatty acid synthase, bacteria type: AXF14_10590.
Step 8: trans-Hex-2-enoyl-[acp] <=> Hexanoyl-[acp]. Hexanoyl-[acp] + NAD+ <=> trans-Hex-2-enoyl-[acp] + NADH + H+ (R04955, EC 2.3.1.-). Catalysed by fatty acid synthase, bacteria type: AXF14_10590.
Step 9: Hexanoyl-[acp] + Malonyl-[acyl-carrier protein] <=> 3-Oxooctanoyl-[acp]. Hexanoyl-[acp] + Malonyl-[acyl-carrier protein] <=> 3-Oxooctanoyl-[acp] + CO2 + Acyl-carrier protein (R04957, EC 2.3.1.179, 2.3.1.-). Catalysed by 3-oxoacyl-[acyl-carrier-protein] synthase II: AXF14_09760; fatty acid synthase, bacteria type: AXF14_10590.
Step 10: 3-Oxooctanoyl-[acp] <=> (3R)-3-Hydroxyoctanoyl-[acyl-carrier protein]. (3R)-3-Hydroxyoctanoyl-[acyl-carrier protein] + NADP+ <=> 3-Oxooctanoyl-[acp] + NADPH + H+ (R04536, EC 1.1.1.100, 2.3.1.-). Catalysed by 3-oxoacyl-[acyl-carrier protein] reductase: AXF14_00990, AXF14_09290, AXF14_11680; fatty acid synthase, bacteria type: AXF14_10590.
Step 11: (3R)-3-Hydroxyoctanoyl-[acyl-carrier protein] <=> trans-Oct-2-enoyl-[acp]. (3R)-3-Hydroxyoctanoyl-[acyl-carrier protein] <=> trans-Oct-2-enoyl-[acp] + H2O (R04537, EC 2.3.1.-). Catalysed by fatty acid synthase, bacteria type: AXF14_10590.
Step 12: trans-Oct-2-enoyl-[acp] <=> Octanoyl-[acp]. Octanoyl-[acp] + NAD+ <=> trans-Oct-2-enoyl-[acp] + NADH + H+ (R04958, EC 2.3.1.-). Catalysed by fatty acid synthase, bacteria type: AXF14_10590.
Step 13: Octanoyl-[acp] + Malonyl-[acyl-carrier protein] <=> 3-Oxodecanoyl-[acp]. Octanoyl-[acp] + Malonyl-[acyl-carrier protein] <=> 3-Oxodecanoyl-[acp] + CO2 + Acyl-carrier protein (R04960, EC 2.3.1.179, 2.3.1.-). Catalysed by 3-oxoacyl-[acyl-carrier-protein] synthase II: AXF14_09760; fatty acid synthase, bacteria type: AXF14_10590.
Step 14: 3-Oxodecanoyl-[acp] <=> (3R)-3-Hydroxydecanoyl-[acyl-carrier protein]. (3R)-3-Hydroxydecanoyl-[acyl-carrier protein] + NADP+ <=> 3-Oxodecanoyl-[acp] + NADPH (R04534, EC 1.1.1.100, 2.3.1.-). Catalysed by 3-oxoacyl-[acyl-carrier protein] reductase: AXF14_00990, AXF14_09290, AXF14_11680; fatty acid synthase, bacteria type: AXF14_10590.
Step 15: (3R)-3-Hydroxydecanoyl-[acyl-carrier protein] <=> trans-Dec-2-enoyl-[acp]. (3R)-3-Hydroxydecanoyl-[acyl-carrier protein] <=> trans-Dec-2-enoyl-[acp] + H2O (R04535, EC 2.3.1.-). Catalysed by fatty acid synthase, bacteria type: AXF14_10590.
Step 16: trans-Dec-2-enoyl-[acp] <=> Decanoyl-[acp]. Decanoyl-[acp] + NAD+ <=> trans-Dec-2-enoyl-[acp] + NADH + H+ (R04961, EC 2.3.1.-). Catalysed by fatty acid synthase, bacteria type: AXF14_10590.
Step 17: Decanoyl-[acp] + Malonyl-[acyl-carrier protein] <=> 3-Oxododecanoyl-[acp]. Decanoyl-[acp] + Malonyl-[acyl-carrier protein] <=> 3-Oxododecanoyl-[acp] + CO2 + Acyl-carrier protein (R04963, EC 2.3.1.179, 2.3.1.-). Catalysed by 3-oxoacyl-[acyl-carrier-protein] synthase II: AXF14_09760; fatty acid synthase, bacteria type: AXF14_10590.
Step 18: 3-Oxododecanoyl-[acp] <=> (3R)-3-Hydroxydodecanoyl-[acyl-carrier protein]. (3R)-3-Hydroxydodecanoyl-[acyl-carrier protein] + NADP+ <=> 3-Oxododecanoyl-[acp] + NADPH + H+ (R04964, EC 1.1.1.100, 2.3.1.-). Catalysed by 3-oxoacyl-[acyl-carrier protein] reductase: AXF14_00990, AXF14_09290, AXF14_11680; fatty acid synthase, bacteria type: AXF14_10590.
Step 19: (3R)-3-Hydroxydodecanoyl-[acyl-carrier protein] <=> trans-Dodec-2-enoyl-[acp]. (3R)-3-Hydroxydodecanoyl-[acyl-carrier protein] <=> trans-Dodec-2-enoyl-[acp] + H2O (R04965, EC 2.3.1.-). Catalysed by fatty acid synthase, bacteria type: AXF14_10590.
Step 20: trans-Dodec-2-enoyl-[acp] <=> Dodecanoyl-[acyl-carrier protein]. Dodecanoyl-[acyl-carrier protein] + NAD+ <=> trans-Dodec-2-enoyl-[acp] + NADH + H+ (R04724, EC 2.3.1.-). Catalysed by fatty acid synthase, bacteria type: AXF14_10590.
Step 21: Dodecanoyl-[acyl-carrier protein] + Malonyl-[acyl-carrier protein] <=> 3-Oxotetradecanoyl-[acp]. Dodecanoyl-[acyl-carrier protein] + Malonyl-[acyl-carrier protein] <=> 3-Oxotetradecanoyl-[acp] + CO2 + Acyl-carrier protein (R04726, EC 2.3.1.179, 2.3.1.-). Catalysed by 3-oxoacyl-[acyl-carrier-protein] synthase II: AXF14_09760; fatty acid synthase, bacteria type: AXF14_10590.
Step 22: 3-Oxotetradecanoyl-[acp] <=> (3R)-3-Hydroxytetradecanoyl-[acyl-carrier protein]. (3R)-3-Hydroxytetradecanoyl-[acyl-carrier protein] + NADP+ <=> 3-Oxotetradecanoyl-[acp] + NADPH + H+ (R04566, EC 1.1.1.100, 2.3.1.-). Catalysed by 3-oxoacyl-[acyl-carrier protein] reductase: AXF14_00990, AXF14_09290, AXF14_11680; fatty acid synthase, bacteria type: AXF14_10590.
Step 23: (3R)-3-Hydroxytetradecanoyl-[acyl-carrier protein] <=> trans-Tetradec-2-enoyl-[acp]. (3R)-3-Hydroxytetradecanoyl-[acyl-carrier protein] <=> trans-Tetradec-2-enoyl-[acp] + H2O (R04568, EC 2.3.1.-). Catalysed by fatty acid synthase, bacteria type: AXF14_10590.
Step 24: trans-Tetradec-2-enoyl-[acp] <=> Tetradecanoyl-[acp]. Tetradecanoyl-[acp] + NAD+ <=> trans-Tetradec-2-enoyl-[acp] + NADH + H+ (R04966, EC 2.3.1.-). Catalysed by fatty acid synthase, bacteria type: AXF14_10590.
Step 25: Tetradecanoyl-[acp] + Malonyl-[acyl-carrier protein] <=> 3-Oxohexadecanoyl-[acp]. Tetradecanoyl-[acp] + Malonyl-[acyl-carrier protein] <=> 3-Oxohexadecanoyl-[acp] + CO2 + Acyl-carrier protein (R04968, EC 2.3.1.179, 2.3.1.-). Catalysed by 3-oxoacyl-[acyl-carrier-protein] synthase II: AXF14_09760; fatty acid synthase, bacteria type: AXF14_10590.
Step 26: 3-Oxohexadecanoyl-[acp] <=> (3R)-3-Hydroxypalmitoyl-[acyl-carrier protein]. (3R)-3-Hydroxypalmitoyl-[acyl-carrier protein] + NADP+ <=> 3-Oxohexadecanoyl-[acp] + NADPH + H+ (R04543, EC 1.1.1.100, 2.3.1.-). Catalysed by 3-oxoacyl-[acyl-carrier protein] reductase: AXF14_00990, AXF14_09290, AXF14_11680; fatty acid synthase, bacteria type: AXF14_10590.
Step 27: (3R)-3-Hydroxypalmitoyl-[acyl-carrier protein] <=> trans-Hexadec-2-enoyl-[acp]. (3R)-3-Hydroxypalmitoyl-[acyl-carrier protein] <=> trans-Hexadec-2-enoyl-[acp] + H2O (R04544, EC 2.3.1.-). Catalysed by fatty acid synthase, bacteria type: AXF14_10590.
Step 28: trans-Hexadec-2-enoyl-[acp] <=> Hexadecanoyl-[acp]. Hexadecanoyl-[acp] + NAD+ <=> trans-Hexadec-2-enoyl-[acp] + NADH + H+ (R04969, EC 2.3.1.-). Catalysed by fatty acid synthase, bacteria type: AXF14_10590.

Reaction sequence 2:
Step 1: Pyruvate <=> (S)-2-Acetolactate. (S)-2-Acetolactate + CO2 <=> 2 Pyruvate (R00226, EC 2.2.1.6). Catalysed by acetolactate synthase I/II/III large subunit: AXF14_00365; acetolactate synthase I/III small subunit: AXF14_00360.
Step 2: (S)-2-Acetolactate <=> 3-Hydroxy-3-methyl-2-oxobutanoic acid (R05071, EC 1.1.1.86). Catalysed by ketol-acid reductoisomerase: AXF14_00355.
Step 3: 3-Hydroxy-3-methyl-2-oxobutanoic acid => (R)-2,3-Dihydroxy-3-methylbutanoate. (R)-2,3-Dihydroxy-3-methylbutanoate + NADP+ <=> 3-Hydroxy-3-methyl-2-oxobutanoic acid + NADPH + H+ (R04440, EC 1.1.1.86). Catalysed by ketol-acid reductoisomerase: AXF14_00355.
* Alternative to steps 2-3: (S)-2-Acetolactate => (R)-2,3-Dihydroxy-3-methylbutanoate. (R)-2,3-Dihydroxy-3-methylbutanoate + NADP+ <=> (S)-2-Acetolactate + NADPH + H+ (R04439, EC 1.1.1.86). Catalysed by ketol-acid reductoisomerase: AXF14_00355.
Step 4: (R)-2,3-Dihydroxy-3-methylbutanoate <=> 3-Methyl-2-oxobutanoic acid. (R)-2,3-Dihydroxy-3-methylbutanoate <=> 3-Methyl-2-oxobutanoic acid + H2O (R04441, EC 4.2.1.9). Catalysed by dihydroxy-acid dehydratase: AXF14_02785.
Step 5: 3-Methyl-2-oxobutanoic acid <=> L-Valine. L-Valine + 2-Oxoglutarate <=> 3-Methyl-2-oxobutanoic acid + L-Glutamate (R01214, EC 2.6.1.42). Catalysed by branched-chain amino acid aminotransferase: AXF14_00325.
Step 6: New starting compound: 2-Oxobutanoate <=> (S)-2-Aceto-2-hydroxybutanoate. Pyruvate + 2-Oxobutanoate <=> (S)-2-Aceto-2-hydroxybutanoate + CO2 (R08648, EC 2.2.1.6). Catalysed by acetolactate synthase I/II/III large subunit: AXF14_00365; acetolactate synthase I/III small subunit: AXF14_00360.
Step 7: (S)-2-Aceto-2-hydroxybutanoate <=> (R)-3-Hydroxy-3-methyl-2-oxopentanoate (R05069, EC 1.1.1.86). Catalysed by ketol-acid reductoisomerase: AXF14_00355.
Step 8: (R)-3-Hydroxy-3-methyl-2-oxopentanoate => (R)-2,3-Dihydroxy-3-methylpentanoate. (R)-2,3-Dihydroxy-3-methylpentanoate + NADP+ <=> (R)-3-Hydroxy-3-methyl-2-oxopentanoate + NADPH + H+ (R05068, EC 1.1.1.86). Catalysed by ketol-acid reductoisomerase: AXF14_00355.
Step 9: (R)-2,3-Dihydroxy-3-methylpentanoate <=> (S)-3-Methyl-2-oxopentanoic acid. (R)-2,3-Dihydroxy-3-methylpentanoate <=> (S)-3-Methyl-2-oxopentanoic acid + H2O (R05070, EC 4.2.1.9). Catalysed by dihydroxy-acid dehydratase: AXF14_02785.
Step 10: (S)-3-Methyl-2-oxopentanoic acid <=> L-Isoleucine. L-Isoleucine + 2-Oxoglutarate <=> (S)-3-Methyl-2-oxopentanoic acid + L-Glutamate (R02199, EC 2.6.1.42). Catalysed by branched-chain amino acid aminotransferase: AXF14_00325.

Reaction sequence 3:
Step 1: alpha-D-Glucose <=> alpha-D-Glucose 6-phosphate. ATP + alpha-D-Glucose <=> ADP + alpha-D-Glucose 6-phosphate (R01786, EC 2.7.1.2). Catalysed by glucokinase: AXF14_00150, AXF14_04440. Alternatively: Polyphosphate + alpha-D-Glucose <=> Polyphosphate + alpha-D-Glucose 6-phosphate (R02189, EC 2.7.1.63). Catalysed by polyphosphate glucokinase: AXF14_07330, AXF14_12125.
Step 2: alpha-D-Glucose 6-phosphate <=> D-Fructose 6-phosphate (R13199, EC 5.3.1.9). Catalysed by glucose-6-phosphate isomerase: AXF14_10920.
Step 3: D-Fructose 6-phosphate <=> D-Fructose 1,6-bisphosphate. ATP + D-Fructose 6-phosphate <=> ADP + D-Fructose 1,6-bisphosphate (R00756, EC 2.7.1.11). Catalysed by 6-phosphofructokinase 1: AXF14_00940; ATP-dependent phosphofructokinase / diphosphate-dependent phosphofructokinase: AXF14_10725.
Step 4: D-Fructose 1,6-bisphosphate <=> Glycerone phosphate + D-Glyceraldehyde 3-phosphate (R01068, EC 4.1.2.13). Catalysed by fructose-bisphosphate aldolase, class I: AXF14_04200; fructose-bisphosphate aldolase, class II: AXF14_06135.
Step 5: Glycerone phosphate <=> D-Glyceraldehyde 3-phosphate. D-Glyceraldehyde 3-phosphate <=> Glycerone phosphate (R01015, EC 5.3.1.1). Catalysed by triosephosphate isomerase (TIM): AXF14_10965.
Step 6: D-Glyceraldehyde 3-phosphate <=> 3-Phospho-D-glyceroyl phosphate. D-Glyceraldehyde 3-phosphate + Orthophosphate + NAD+ <=> 3-Phospho-D-glyceroyl phosphate + NADH + H+ (R01061, EC 1.2.1.12). Catalysed by glyceraldehyde 3-phosphate dehydrogenase (phosphorylating): AXF14_10975.
Step 7: 3-Phospho-D-glyceroyl phosphate <=> 3-Phospho-D-glycerate. ATP + 3-Phospho-D-glycerate <=> ADP + 3-Phospho-D-glyceroyl phosphate (R01512, EC 2.7.2.3). Catalysed by phosphoglycerate kinase: pgk (AXF14_10970).
Step 8: 3-Phospho-D-glycerate <=> 2-Phospho-D-glycerate. 2-Phospho-D-glycerate <=> 3-Phospho-D-glycerate (R01518, EC 5.4.2.11). Catalysed by 2,3-bisphosphoglycerate-dependent phosphoglycerate mutase: gpmA (AXF14_05705).
Step 9: 2-Phospho-D-glycerate <=> Phosphoenolpyruvate. 2-Phospho-D-glycerate <=> Phosphoenolpyruvate + H2O (R00658, EC 4.2.1.11). Catalysed by enolase 1/2/3: eno (AXF14_02855).
Step 10: Phosphoenolpyruvate <=> Pyruvate. ATP + Pyruvate <=> ADP + Phosphoenolpyruvate (R00200, EC 2.7.1.40). Catalysed by pyruvate kinase: AXF14_11155.

Reaction sequence 4:
Step 1: 5-Phospho-alpha-D-ribose 1-diphosphate <=> 1-(5-Phospho-D-ribosyl)-ATP. 1-(5-Phospho-D-ribosyl)-ATP + Diphosphate <=> ATP + 5-Phospho-alpha-D-ribose 1-diphosphate (R01071, EC 2.4.2.17). Catalysed by ATP phosphoribosyltransferase: AXF14_10640.
Step 2: 1-(5-Phospho-D-ribosyl)-ATP <=> Phosphoribosyl-AMP. 1-(5-Phospho-D-ribosyl)-ATP + H2O <=> Phosphoribosyl-AMP + Diphosphate (R04035, EC 3.6.1.31). Catalysed by phosphoribosyl-ATP pyrophosphohydrolase: hisE (AXF14_10645).
Step 3: Phosphoribosyl-AMP <=> 5-(5-Phospho-D-ribosylaminoformimino)-1-(5-phosphoribosyl)-imidazole-4-carboxamide. Phosphoribosyl-AMP + H2O <=> 5-(5-Phospho-D-ribosylaminoformimino)-1-(5-phosphoribosyl)-imidazole-4-carboxamide (R04037, EC 3.5.4.19). Catalysed by phosphoribosyl-AMP cyclohydrolase: AXF14_11185.
Step 4: 5-(5-Phospho-D-ribosylaminoformimino)-1-(5-phosphoribosyl)-imidazole-4-carboxamide <=> N-(5'-Phospho-D-1'-ribulosylformimino)-5-amino-1-(5''-phospho-D-ribosyl)-4-imidazolecarboxamide (R04640, EC 5.3.1.16). Catalysed by phosphoribosyl isomerase A: AXF14_09335.
Step 5: N-(5'-Phospho-D-1'-ribulosylformimino)-5-amino-1-(5''-phospho-D-ribosyl)-4-imidazolecarboxamide <=> D-erythro-1-(Imidazol-4-yl)glycerol 3-phosphate. N-(5'-Phospho-D-1'-ribulosylformimino)-5-amino-1-(5''-phospho-D-ribosyl)-4-imidazolecarboxamide + L-Glutamine <=> D-erythro-1-(Imidazol-4-yl)glycerol 3-phosphate + 1-(5'-Phosphoribosyl)-5-amino-4-imidazolecarboxamide + L-Glutamate (R04558, EC 4.3.2.10). Catalysed by imidazole glycerol-phosphate synthase subunit HisF: AXF14_11190; imidazole glycerol-phosphate synthase subunit HisH: AXF14_09330.
Step 6: D-erythro-1-(Imidazol-4-yl)glycerol 3-phosphate <=> 3-(Imidazol-4-yl)-2-oxopropyl phosphate. D-erythro-1-(Imidazol-4-yl)glycerol 3-phosphate <=> 3-(Imidazol-4-yl)-2-oxopropyl phosphate + H2O (R03457, EC 4.2.1.19). Catalysed by imidazoleglycerol-phosphate dehydratase: AXF14_09320.
Step 7: 3-(Imidazol-4-yl)-2-oxopropyl phosphate <=> L-Histidinol phosphate. L-Histidinol phosphate + 2-Oxoglutarate <=> 3-(Imidazol-4-yl)-2-oxopropyl phosphate + L-Glutamate (R03243, EC 2.6.1.9). Catalysed by histidinol-phosphate aminotransferase: AXF14_04245, AXF14_09315.
Step 8: L-Histidinol phosphate <=> L-Histidinol. L-Histidinol phosphate + H2O <=> L-Histidinol + Orthophosphate (R03013, EC 3.1.3.15). Catalysed by histidinol-phosphatase: AXF14_01375.
Step 9: L-Histidinol <=> L-Histidinal. L-Histidinol + NAD+ <=> L-Histidinal + NADH + H+ (R03012, EC 1.1.1.23). Catalysed by histidinol dehydrogenase: AXF14_09240.
Step 10: L-Histidinal <=> L-Histidine. L-Histidinal + H2O + NAD+ <=> L-Histidine + NADH + H+ (R01163, EC 1.1.1.23). Catalysed by histidinol dehydrogenase: AXF14_09240.

Reaction sequence 5:
Step 1: L-Aspartate <=> 4-Phospho-L-aspartate. ATP + L-Aspartate <=> ADP + 4-Phospho-L-aspartate (R00480, EC 2.7.2.4). Catalysed by aspartate kinase: AXF14_05340.
Step 2: 4-Phospho-L-aspartate <=> L-Aspartate 4-semialdehyde. L-Aspartate 4-semialdehyde + Orthophosphate + NADP+ <=> 4-Phospho-L-aspartate + NADPH + H+ (R02291, EC 1.2.1.11). Catalysed by aspartate-semialdehyde dehydrogenase: AXF14_05345.
Step 3: L-Aspartate 4-semialdehyde <=> (2S,4S)-4-Hydroxy-2,3,4,5-tetrahydrodipicolinate. L-Aspartate 4-semialdehyde + Pyruvate <=> (2S,4S)-4-Hydroxy-2,3,4,5-tetrahydrodipicolinate + H2O (R10147, EC 4.3.3.7). Catalysed by 4-hydroxy-tetrahydrodipicolinate synthase: AXF14_00155, AXF14_08950.
Step 4: (2S,4S)-4-Hydroxy-2,3,4,5-tetrahydrodipicolinate <=> 2,3,4,5-Tetrahydrodipicolinate. 2,3,4,5-Tetrahydrodipicolinate + NAD+ + H2O <=> (2S,4S)-4-Hydroxy-2,3,4,5-tetrahydrodipicolinate + NADH + H+ (R04198, EC 1.17.1.8). Catalysed by 4-hydroxy-tetrahydrodipicolinate reductase: AXF14_08940. Alternatively: 2,3,4,5-Tetrahydrodipicolinate + NADP+ + H2O <=> (2S,4S)-4-Hydroxy-2,3,4,5-tetrahydrodipicolinate + NADPH + H+ (R04199, EC 1.17.1.8). Catalysed by 4-hydroxy-tetrahydrodipicolinate reductase: AXF14_08940.
Step 5: 2,3,4,5-Tetrahydrodipicolinate <=> N-Succinyl-2-L-amino-6-oxoheptanedioate. Succinyl-CoA + 2,3,4,5-Tetrahydrodipicolinate + H2O <=> CoA + N-Succinyl-2-L-amino-6-oxoheptanedioate (R04365, EC 2.3.1.117). Catalysed by 2,3,4,5-tetrahydropyridine-2,6-dicarboxylate N-succinyltransferase: AXF14_02220.
Step 6: N-Succinyl-2-L-amino-6-oxoheptanedioate <=> N-Succinyl-LL-2,6-diaminoheptanedioate. N-Succinyl-LL-2,6-diaminoheptanedioate + 2-Oxoglutarate <=> N-Succinyl-2-L-amino-6-oxoheptanedioate + L-Glutamate (R04475, EC 2.6.1.17). Catalysed by acetylornithine/N-succinyldiaminopimelate aminotransferase: argD (AXF14_09455).
Step 7: N-Succinyl-LL-2,6-diaminoheptanedioate <=> LL-2,6-Diaminoheptanedioate. N-Succinyl-LL-2,6-diaminoheptanedioate + H2O <=> Succinate + LL-2,6-Diaminoheptanedioate (R02734, EC 3.5.1.18). Catalysed by succinyl-diaminopimelate desuccinylase: AXF14_08020.
Step 8: LL-2,6-Diaminoheptanedioate <=> meso-2,6-Diaminoheptanedioate (R02735, EC 5.1.1.7). Catalysed by diaminopimelate epimerase: AXF14_12625.
Step 9: meso-2,6-Diaminoheptanedioate <=> L-Lysine. meso-2,6-Diaminoheptanedioate <=> L-Lysine + CO2 (R00451, EC 4.1.1.20). Catalysed by diaminopimelate decarboxylase: AXF14_01150.

Reaction sequence 6 (genes listed for only part of it):
Step 1: L-Aspartate <=> 4-Phospho-L-aspartate. Reaction R00480 (AXF14_05340), as in step 1 of reaction sequence 5.
Step 2: 4-Phospho-L-aspartate <=> L-Aspartate 4-semialdehyde. Reaction R02291 (AXF14_05345), as in step 2 of reaction sequence 5.
Step 3: L-Aspartate 4-semialdehyde <=> L-Homoserine. L-Homoserine + NAD+ <=> L-Aspartate 4-semialdehyde + NADH + H+ (R01773, EC 1.1.1.3). Catalysed by homoserine dehydrogenase: AXF14_01105. Alternatively: L-Homoserine + NADP+ <=> L-Aspartate 4-semialdehyde + NADPH + H+ (R01775, EC 1.1.1.3). Catalysed by homoserine dehydrogenase: AXF14_01105.
Step 4: L-Homoserine <=> O-Succinyl-L-homoserine. Succinyl-CoA + L-Homoserine <=> CoA + O-Succinyl-L-homoserine (R01777, EC 2.3.1.46). Catalysed by homoserine O-acetyltransferase/O-succinyltransferase: AXF14_06720.
Step 5: O-Succinyl-L-homoserine <=> L-Cystathionine. O-Succinyl-L-homoserine + L-Cysteine <=> L-Cystathionine + Succinate (R03260, EC 2.5.1.48). Catalysed by cystathionine gamma-synthase: AXF14_04025.
Step 6: From the product of step 3: L-Homoserine <=> O-Phospho-L-homoserine. ATP + L-Homoserine <=> ADP + O-Phospho-L-homoserine (R01771, EC 2.7.1.39). Catalysed by homoserine kinase: AXF14_01100.
Step 7: O-Phospho-L-homoserine <=> L-Cystathionine. Reaction R13363. No gene is listed for this step.
Step 8: L-Cystathionine <=> L-Homocysteine. L-Cystathionine + H2O <=> L-Homocysteine + Ammonia + Pyruvate (R01286, EC 4.4.1.13). Catalysed by cysteine-S-conjugate beta-lyase: AXF14_12820.
Step 9: L-Homocysteine <=> L-Methionine. 5-Methyltetrahydropteroyltri-L-glutamate + L-Homocysteine <=> Tetrahydropteroyltri-L-glutamate + L-Methionine (R04405, EC 2.1.1.14). Catalysed by 5-methyltetrahydropteroyltriglutamate--homocysteine methyltransferase: AXF14_05840, AXF14_09260, AXF14_09265, AXF14_09270.

Reaction sequence 7:
Step 1: ADP <=> dADP. dADP + Thioredoxin disulfide + H2O <=> Thioredoxin + ADP (R02017, EC 1.17.4.1). Catalysed by ribonucleoside-diphosphate reductase alpha chain: AXF14_04995; ribonucleoside-diphosphate reductase beta chain: AXF14_05030.
Step 2: dADP <=> dATP. ATP + dADP <=> ADP + dATP (R01137, EC 2.7.4.6). Catalysed by nucleoside-diphosphate kinase: AXF14_08590.
Step 3: New starting compound: GDP <=> dGDP. dGDP + Thioredoxin disulfide + H2O <=> GDP + Thioredoxin (R02019, EC 1.17.4.1). Catalysed by ribonucleoside-diphosphate reductase alpha chain: AXF14_04995; ribonucleoside-diphosphate reductase beta chain: AXF14_05030.
Step 4: dGDP <=> dGTP. ATP + dGDP <=> ADP + dGTP (R01857, EC 2.7.4.6). Catalysed by nucleoside-diphosphate kinase: AXF14_08590.
Step 5: New starting compound: CDP <=> dCDP. dCDP + Thioredoxin disulfide + H2O <=> Thioredoxin + CDP (R02024, EC 1.17.4.1). Catalysed by ribonucleoside-diphosphate reductase alpha chain: AXF14_04995; ribonucleoside-diphosphate reductase beta chain: AXF14_05030.
Step 6: dCDP <=> dCTP. ATP + dCDP <=> ADP + dCTP (R02326, EC 2.7.4.6). Catalysed by nucleoside-diphosphate kinase: AXF14_08590.
Step 7: New starting compound: UDP <=> dUDP. dUDP + Thioredoxin disulfide + H2O <=> Thioredoxin + UDP (R02018, EC 1.17.4.1). Catalysed by ribonucleoside-diphosphate reductase alpha chain: AXF14_04995; ribonucleoside-diphosphate reductase beta chain: AXF14_05030.
Step 8: dUDP <=> dUTP. ATP + dUDP <=> ADP + dUTP (R02331, EC 2.7.4.6). Catalysed by nucleoside-diphosphate kinase: AXF14_08590.

Reaction sequence 8:
Step 1: Phosphoenolpyruvate + D-Erythrose 4-phosphate <=> 2-Dehydro-3-deoxy-D-arabino-heptonate 7-phosphate. Phosphoenolpyruvate + D-Erythrose 4-phosphate + H2O <=> 2-Dehydro-3-deoxy-D-arabino-heptonate 7-phosphate + Orthophosphate (R01826, EC 2.5.1.54). Catalysed by 3-deoxy-7-phosphoheptulonate synthase: AXF14_11565.
Step 2: 2-Dehydro-3-deoxy-D-arabino-heptonate 7-phosphate <=> 3-Dehydroquinate. 2-Dehydro-3-deoxy-D-arabino-heptonate 7-phosphate <=> 3-Dehydroquinate + Orthophosphate (R03083, EC 4.2.3.4). Catalysed by shikimate kinase / 3-dehydroquinate synthase: AXF14_10450, AXF14_11125.
Step 3: 3-Dehydroquinate <=> 3-Dehydroshikimate. 3-Dehydroquinate <=> 3-Dehydroshikimate + H2O (R03084, EC 4.2.1.10). Catalysed by 3-dehydroquinate dehydratase I: AXF14_11105.
Step 4: 3-Dehydroshikimate <=> Shikimate. Shikimate + NADP+ <=> 3-Dehydroshikimate + NADPH + H+ (R02413, EC 1.1.1.25). Catalysed by shikimate dehydrogenase: AXF14_04040.
Step 5: Shikimate <=> Shikimate 3-phosphate. ATP + Shikimate <=> ADP + Shikimate 3-phosphate (R02412, EC 2.7.1.71). Catalysed by shikimate kinase: AXF14_10455; shikimate kinase / 3-dehydroquinate synthase: AXF14_10450, AXF14_11125.
Step 6: Shikimate 3-phosphate <=> 5-O-(1-Carboxyvinyl)-3-phosphoshikimate. Phosphoenolpyruvate + Shikimate 3-phosphate <=> Orthophosphate + 5-O-(1-Carboxyvinyl)-3-phosphoshikimate (R03460, EC 2.5.1.19). Catalysed by 3-phosphoshikimate 1-carboxyvinyltransferase: AXF14_01240.
Step 7: 5-O-(1-Carboxyvinyl)-3-phosphoshikimate <=> Chorismate. 5-O-(1-Carboxyvinyl)-3-phosphoshikimate <=> Chorismate + Orthophosphate (R01714, EC 4.2.3.5). Catalysed by chorismate synthase: AXF14_10445.

Reaction sequence 9:
Step 1: Chorismate <=> Anthranilate. Chorismate + Ammonia <=> Anthranilate + Pyruvate + H2O (R00985, EC 4.1.3.27). Catalysed by anthranilate synthase component I: AXF14_11960; anthranilate synthase component II: AXF14_11965. Alternatively: Chorismate + L-Glutamine <=> Anthranilate + Pyruvate + L-Glutamate (R00986, EC 4.1.3.27). Catalysed by anthranilate synthase component I: AXF14_11960; anthranilate synthase component II: AXF14_11965.
Step 2: Anthranilate <=> N-(5-Phospho-D-ribosyl)anthranilate. N-(5-Phospho-D-ribosyl)anthranilate + Diphosphate <=> Anthranilate + 5-Phospho-alpha-D-ribose 1-diphosphate (R01073, EC 2.4.2.18). Catalysed by anthranilate phosphoribosyltransferase: AXF14_11970.
Step 3: N-(5-Phospho-D-ribosyl)anthranilate <=> 1-(2-Carboxyphenylamino)-1-deoxy-D-ribulose 5-phosphate (R03509, EC 5.3.1.24). Catalysed by phosphoribosyl isomerase A: AXF14_09335.
Step 4: 1-(2-Carboxyphenylamino)-1-deoxy-D-ribulose 5-phosphate <=> Indoleglycerol phosphate. 1-(2-Carboxyphenylamino)-1-deoxy-D-ribulose 5-phosphate <=> Indoleglycerol phosphate + CO2 + H2O (R03508, EC 4.1.1.48). Catalysed by indole-3-glycerol phosphate synthase: AXF14_11175.
Step 5: Indoleglycerol phosphate <=> L-Tryptophan. L-Serine + Indoleglycerol phosphate <=> L-Tryptophan + D-Glyceraldehyde 3-phosphate + H2O (R02722, EC 4.2.1.20). Catalysed by tryptophan synthase alpha chain: AXF14_11980; tryptophan synthase beta chain: AXF14_11975.

Reaction sequence 10:
Step 1: L-Glutamate <=> N-Acetyl-L-glutamate. Acetyl-CoA + L-Glutamate <=> CoA + N-Acetyl-L-glutamate (R00259, EC 2.3.1.1). Catalysed by amino-acid N-acetyltransferase: AXF14_06925; glutamate N-acetyltransferase / amino-acid N-acetyltransferase: AXF14_09445.
Step 2: N-Acetyl-L-glutamate <=> N-Acetyl-L-glutamate 5-phosphate. ATP + N-Acetyl-L-glutamate <=> ADP + N-Acetyl-L-glutamate 5-phosphate (R02649, EC 2.7.2.8). Catalysed by acetylglutamate kinase: AXF14_09450.
Step 3: N-Acetyl-L-glutamate 5-phosphate <=> N-Acetyl-L-glutamate 5-semialdehyde. N-Acetyl-L-glutamate 5-semialdehyde + Orthophosphate + NADP+ <=> N-Acetyl-L-glutamate 5-phosphate + NADPH + H+ (R03443, EC 1.2.1.38). Catalysed by N-acetyl-gamma-glutamyl-phosphate reductase: AXF14_09440.
Step 4: N-Acetyl-L-glutamate 5-semialdehyde <=> N-Acetylornithine. N-Acetylornithine + 2-Oxoglutarate <=> N-Acetyl-L-glutamate 5-semialdehyde + L-Glutamate (R02283, EC 2.6.1.11). Catalysed by acetylornithine/N-succinyldiaminopimelate aminotransferase: argD.
Step 5: N-Acetylornithine <=> L-Ornithine. N-Acetylornithine + L-Glutamate <=> L-Ornithine + N-Acetyl-L-glutamate (R02282, EC 2.3.1.35). Catalysed by glutamate N-acetyltransferase / amino-acid N-acetyltransferase: AXF14_09445.

Reaction sequence 11:
Step 1: IMP <=> Xanthosine 5'-phosphate. IMP + NAD+ + H2O <=> Xanthosine 5'-phosphate + NADH + H+ (R01130, EC 1.1.1.205). Catalysed by IMP dehydrogenase: AXF14_07445, AXF14_07455.
Step 2: Xanthosine 5'-phosphate <=> GMP. ATP + Xanthosine 5'-phosphate + Ammonia <=> AMP + Diphosphate + GMP (R01230, EC 6.3.5.2). Catalysed by GMP synthase (glutamine-hydrolysing): AXF14_03305, AXF14_05235, AXF14_05250, guaA (AXF14_07525). Alternatively: ATP + Xanthosine 5'-phosphate + L-Glutamine + H2O <=> AMP + Diphosphate + GMP + L-Glutamate (R01231, EC 6.3.5.2). Catalysed by GMP synthase (glutamine-hydrolysing): AXF14_03305, AXF14_05235, AXF14_05250, guaA.
Step 3: GMP <=> GDP. ATP + GMP <=> ADP + GDP (R00332, EC 2.7.4.8). Catalysed by guanylate kinase: AXF14_10510.
Step 4: GDP <=> GTP. ATP + GDP <=> ADP + GTP (R00330, EC 2.7.4.6). Catalysed by nucleoside-diphosphate kinase: AXF14_08590.

Reaction sequence 12:
Step 1: UMP <=> UDP. ATP + UMP <=> ADP + UDP (R00158, EC 2.7.4.22). Catalysed by uridylate kinase: pyrH (AXF14_08750).
Step 2: UDP <=> UTP. ATP + UDP <=> ADP + UTP (R00156, EC 2.7.4.6). Catalysed by nucleoside-diphosphate kinase: AXF14_08590.
Step 3: UTP <=> CTP. ATP + UTP + Ammonia <=> ADP + Orthophosphate + CTP (R00571, EC 6.3.4.2). Catalysed by CTP synthase: AXF14_09560. Alternatively: ATP + UTP + L-Glutamine + H2O <=> ADP + Orthophosphate + CTP + L-Glutamate (R00573, EC 6.3.4.2). Catalysed by CTP synthase: AXF14_09560.
Step 4: CTP <=> CDP. ATP + CDP <=> ADP + CTP (R00570, EC 2.7.4.6). Catalysed by nucleoside-diphosphate kinase: AXF14_08590.

Reaction sequence 13:
Step 1: 2-Oxoglutarate + Enzyme N6-(lipoyl)lysine => [Dihydrolipoyllysine-residue succinyltransferase] S-succinyldihydrolipoyllysine. 2-Oxoglutarate + Thiamin diphosphate <=> 3-Carboxy-1-hydroxypropyl-ThPP + CO2 (R00621, EC 1.2.4.2). Catalysed by multifunctional 2-oxoglutarate metabolism enzyme: kgd (AXF14_01190). Then: 3-Carboxy-1-hydroxypropyl-ThPP + Enzyme N6-(lipoyl)lysine <=> [Dihydrolipoyllysine-residue succinyltransferase] S-succinyldihydrolipoyllysine + Thiamin diphosphate (R03316, EC 1.2.4.2). Catalysed by multifunctional 2-oxoglutarate metabolism enzyme: kgd. Alternatively: 2-Oxoglutarate + Enzyme N6-(lipoyl)lysine <=> [Dihydrolipoyllysine-residue succinyltransferase] S-succinyldihydrolipoyllysine + CO2 (R01700, EC 1.2.4.2). Catalysed by multifunctional 2-oxoglutarate metabolism enzyme: kgd.
Step 2: [Dihydrolipoyllysine-residue succinyltransferase] S-succinyldihydrolipoyllysine => Succinyl-CoA + Enzyme N6-(dihydrolipoyl)lysine. Succinyl-CoA + Enzyme N6-(dihydrolipoyl)lysine <=> CoA + [Dihydrolipoyllysine-residue succinyltransferase] S-succinyldihydrolipoyllysine (R02570, EC 2.3.1.61). Catalysed by multifunctional 2-oxoglutarate metabolism enzyme: kgd.
Step 3: Enzyme N6-(dihydrolipoyl)lysine <=> Enzyme N6-(lipoyl)lysine. Enzyme N6-(dihydrolipoyl)lysine + NAD+ <=> Enzyme N6-(lipoyl)lysine + NADH + H+ (R07618, EC 1.8.1.4). Catalysed by dihydrolipoyl dehydrogenase: AXF14_10010.
Step 4: Succinyl-CoA <=> Succinate. ATP + Succinate + CoA <=> ADP + Orthophosphate + Succinyl-CoA (R00405, EC 6.2.1.5). Catalysed by succinyl-CoA synthetase alpha subunit: AXF14_00930; succinyl-CoA synthetase beta subunit: AXF14_00935.
Step 5: Succinate <=> Fumarate. Quinone + Succinate <=> Hydroquinone + Fumarate (R02164, EC 1.3.5.1). Catalysed by succinate dehydrogenase flavoprotein subunit: sdhA (AXF14_02230), sdhA (AXF14_07405); succinate dehydrogenase iron-sulfur subunit: AXF14_02235, AXF14_07410; succinate dehydrogenase cytochrome b subunit: AXF14_02225, AXF14_07400.
Step 6: Fumarate <=> (S)-Malate. (S)-Malate <=> Fumarate + H2O (R01082, EC 4.2.1.2). Catalysed by fumarate hydratase, class II: fumC (AXF14_00560).
Step 7: (S)-Malate <=> Oxaloacetate. (S)-Malate + NAD+ <=> Oxaloacetate + NADH + H+ (R00342, EC 1.1.1.37). Catalysed by malate dehydrogenase: AXF14_00890.

Reaction sequence 14:
Step 1: beta-D-Glucose 6-phosphate <=> D-Glucono-1,5-lactone 6-phosphate. beta-D-Glucose 6-phosphate + NADP+ <=> D-Glucono-1,5-lactone 6-phosphate + NADPH + H+ (R02736, EC 1.1.1.363, 1.1.1.49). Catalysed by glucose-6-phosphate 1-dehydrogenase: AXF14_10830. Alternatively: beta-D-Glucose 6-phosphate + NAD+ <=> D-Glucono-1,5-lactone 6-phosphate + NADH + H+ (R10907, EC 1.1.1.363). Catalysed by glucose-6-phosphate 1-dehydrogenase: AXF14_10830.
Step 2: D-Glucono-1,5-lactone 6-phosphate <=> 6-Phospho-D-gluconate. D-Glucono-1,5-lactone 6-phosphate + H2O <=> 6-Phospho-D-gluconate (R02035, EC 3.1.1.31). Catalysed by 6-phosphogluconolactonase: AXF14_10840.
Step 3: 6-Phospho-D-gluconate <=> D-Ribulose 5-phosphate. 6-Phospho-D-gluconate + NADP+ <=> D-Ribulose 5-phosphate + CO2 + NADPH + H+ (R01528, EC 1.1.1.44). Catalysed by 6-phosphogluconate dehydrogenase: AXF14_10825. Alternatively: 6-Phospho-D-gluconate + NAD+ <=> D-Ribulose 5-phosphate + CO2 + NADH + H+ (R10221, EC 1.1.1.343). Catalysed by 6-phosphogluconate dehydrogenase: AXF14_10825.

Reaction sequence 15:
Step 1: L-Aspartate <=> Iminoaspartate. L-Aspartate + Oxygen <=> Iminoaspartate + Hydrogen peroxide (R00481, EC 1.4.3.16). Catalysed by L-aspartate oxidase: AXF14_08005.
Step 2: Iminoaspartate <=> Quinolinate. Quinolinate + 2 H2O + Orthophosphate <=> Iminoaspartate + Glycerone phosphate (R04292, EC 2.5.1.72). Catalysed by quinolinate synthase: AXF14_08010.
Step 3: Quinolinate <=> Nicotinate D-ribonucleotide. Nicotinate D-ribonucleotide + Diphosphate + CO2 <=> Quinolinate + 5-Phospho-alpha-D-ribose 1-diphosphate (R03348, EC 2.4.2.19). Catalysed by nicotinate-nucleotide pyrophosphorylase (carboxylating): AXF14_08000.
Step 4: Nicotinate D-ribonucleotide <=> Deamino-NAD+. ATP + Nicotinate D-ribonucleotide <=> Diphosphate + Deamino-NAD+ (R03005, EC 2.7.7.18). Catalysed by nicotinate-nucleotide adenylyltransferase: AXF14_12275.
Step 5: Deamino-NAD+ <=> NAD+. ATP + Deamino-NAD+ + L-Glutamine + H2O <=> AMP + Diphosphate + NAD+ + L-Glutamate (R00257, EC 6.3.5.1). Catalysed by NAD+ synthase (glutamine-hydrolysing): nadE (AXF14_03370).

Reaction sequence 16:
Step 1: L-Valine <=> 3-Methyl-2-oxobutanoic acid. Reaction R01214 (AXF14_00325), as in step 5 of reaction sequence 2.

This pathway is Metabolic pathways - Actinomyces radicidentis.
KEGG pathway ard01100
Class: Pathway map
